Cell wall biosynthesis in Staphylococcus epidermidis VCU081
Subsystem of AGORA2 Staphylococcus epidermidis VCU081, a genome-scale metabolic model of Staphylococcus epidermidis VCU081, version 2.01. It holds 77 reactions and 51 genes.

- dTDP-4-amino-4,6-dideoxy-D-galactose <-> dTDP-3-oxo-4,6-dideoxy-D-glucose + Ammonium in the cytosol. dTDP-4-amino-4,6-dideoxy-D-glucose ammonia-lyase(dTDP-3-oxo-4,6-dideoxy-D-glucose-forming), encoded by WP_002438698.1 or SEVCU081_RS05875.
- CMP + 2 H+ + Plasmenylethanolamine <-> 1-Alkenyl-2-acylglycerol + CDP-ethanolamine(1-) in the cytosol. R07384, encoded by mraY [WP_001830122.1] or SEVCU081_RS05010. MetaNetX MNXR17268.
- N-Acetyl-beta-D-mannosaminyl-1,4-N-acetyl-D- glucosaminyldiphosphoundecaprenol + 45 CDPglycerol <-> 45 CMP + 45 H+ + Prenol-45n teichoic acid in the cytosol. CDP-glycerol polyglycerophosphate glycerophosphotransferase, encoded by SEVCU081_RS02440 and unknown gene. MetaNetX MNXR28650.
- 45 D-alanine + 45 ATP + Prenol-45n teichoic acid -> 45 AMP + 45 H2O + 45 Diphosphate + Prenol-45n teichoic acid-alanine substituted in the cytosol. D-alanine-polyphosphoribitol ligase, encoded by SEVCU081_RS09695 and SEVCU081_RS09700 and (dltC [WP_001831996.1] or SEVCU081_RS09690) and SEVCU081_RS09685. MetaNetX MNXR28649.
- Peptidoglycan polymer (n-1 subunits) + Prenol-45n teichoic acid-alanine substituted <-> glycerol teichoic acid (n=45), linked, D-ala substituted + Undecaprenyl phosphate in the cytosol. Teichoic acid D-alanine substituted export, encoded by (SEVCU081_RS02450 or SEVCU081_RS09185) and (SEVCU081_RS09190 or SEVCU081_RS02445). MetaNetX MNXR28654.
- UDP-N-acetyl-alpha-D-glucosamine(2-) + Undecaprenyl phosphate -> UMP + Undecaprenyl diphospho N-acetyl-glucosamine in the cytosol. UDP-N-acetylglucosamine:undecaprenylphosphate N-acetylglucosamine -1-phosphate transferase (EC 2.7.8.33), encoded by SEVCU081_RS00290 or (WP_002485425.1 or WP_002469217.1). MetaNetX MNXR81467.
- H2O + 30 UDP-N-acetyl-D-galactosamine(2-) + 30 UDPglucose <-> minor teichoic acid (acetylgalactosamine glucose phosphate, n=30) + 30 UDP + 30 UMP in the cytosol. Minor teichoic acid synthesis (n=30), encoded by SEVCU081_RS0111150 or SEVCU081_RS03560. MetaNetX MNXR84311.
- UDP-N-acetylmuramoyl-L-alanyl-gamma-D-glutamyl-L-lysyl-D-alanyl-D-alanine + Undecaprenyl phosphate -> Undecaprenyl-diphospho-N-acetylmuramoyl-L-alanyl-gamma-D-glutamyl-L-lysyl-D-alanyl-D-alanine + UMP in the cytosol. phospho-N-acetylmuramoyl-pentapeptide-transferase (gamma-glutamate) (EC 2.7.8.13), encoded by SEVCU081_RS05010 or mraY [WP_001830122.1]. MetaNetX MNXR55822.
- Undecaprenyl-diphospho-N-acetylmuramoyl-L-alanyl-gamma-D-glutamyl-L-lysyl-D-alanyl-D-alanine + UDP-N-acetyl-alpha-D-glucosamine(2-) -> H+ + Undecaprenyl-diphospho-N-acetylmuramoyl-(N-acetylglucosamine)-L-alanyl-gamma-D-glutamyl-L-lysyl-D-alanyl-D-alanine + UDP in the cytosol. UDP-N-acetylglucosamine-N-acetylmuramyl-(pentapeptide)pyrophosphoryl-undecaprenol N-acetylglucosamine transferase (EC 2.4.1.227), encoded by SEVCU081_RS06455 or WP_002439740.1. MetaNetX MNXR55984.
- ATP + Ammonium + Undecaprenyl-diphospho-N-acetylmuramoyl-(N-acetylglucosamine)-L-alanyl-gamma-D-glutamyl-L-lysyl-D-alanyl-D-alanine -> ADP + H+ + phosphate + Undecaprenyl-diphospho-N-acetylmuramoyl-(N-acetylglucosamine)-L-alanyl-D-isoglutaminyl-L-lysyl-D-alanyl-D-alanine in the cytosol. glutamine synthetase (uaaGgla) (EC 6.3.1.2), encoded by SEVCU081_RS05640. MetaNetX MNXR83020.
- Undecaprenyl phosphate + UDP-N-acetylmuramoyl-L-alanyl-D-glutamyl-meso-2,6-diaminopimeloyl-D-alanyl-D-alanine -> Undecaprenyl-diphospho-N-acetylmuramoyl-L-alanyl-D-glutamyl-meso-2,6-diaminopimeloyl-D-alanyl-D-alanine + UMP in the cytosol. phospho-N-acetylmuramoyl-pentapeptide-transferase (meso-2,6-diaminopimelate) (EC 2.7.8.13), encoded by mraY [WP_001830122.1] or SEVCU081_RS05010. MetaNetX MNXR4101.
- UDP-N-acetyl-alpha-D-glucosamine(2-) + Undecaprenyl-diphospho-N-acetylmuramoyl-L-alanyl-D-glutamyl-meso-2,6-diaminopimeloyl-D-alanyl-D-alanine -> H+ + Undecaprenyl-diphospho-N-acetylmuramoyl-(N-acetylglucosamine)-L-ala-D-glu-meso-2,6-diaminopimeloyl-D-ala-D-ala + UDP in the cytosol. UDP-N-acetylglucosamine-N-acetylmuramyl-(pentapeptide)pyrophosphoryl-undecaprenol N-acetylglucosamine transferase (EC 2.4.1.227), encoded by WP_002439740.1 or SEVCU081_RS06455. MetaNetX MNXR55985.
- ATP + Ammonium + Undecaprenyl-diphospho-N-acetylmuramoyl-(N-acetylglucosamine)-L-ala-D-glu-meso-2,6-diaminopimeloyl-D-ala-D-ala -> ADP + H+ + phosphate + Undecaprenyl-diphospho-N-acetylmuramoyl-(N-acetylglucosamine)-L-alanyl-D-glutaminyl-meso-2,6-diaminopimeloyl-D-alanyl-D-alanine in the cytosol. glutamine synthetase (uaagmda) (EC 6.3.1.2), encoded by SEVCU081_RS05640. MetaNetX MNXR83021.
- Peptidoglycan polymer (n-1 subunits) + H+ + Undecaprenyl-diphospho-N-acetylmuramoyl-(N-acetylglucosamine)-L-ala-D-glu-meso-2,6-diaminopimeloyl-D-ala-D-ala -> Peptidoglycan polymer (n subunits) + CO2 + Undecaprenyl diphosphate in the cytosol. Peptidoglycan subunit synthesis, encoded by SEVCU081_RS06325 or SEVCU081_RS08765. MetaNetX MNXR67415.
- H2O + Undecaprenyl diphosphate -> H+ + phosphate + Undecaprenyl phosphate in the cytosol. undecaprenyl-diphosphatase (EC 3.6.1.27), encoded by SEVCU081_RS02240 or EQW00_RS10365 [WP_001832082.1]. MetaNetX MNXR55989.
- Peptidoglycan polymer (n-1 subunits) + Prenol-45n teichoic acid-glucose substituted <-> glycerol teichoic acid (n=45), linked, glucose substituted + Undecaprenyl phosphate in the cytosol. Teichoic acid glucose substituted export, encoded by (SEVCU081_RS09190 or SEVCU081_RS02445) and (SEVCU081_RS09185 or SEVCU081_RS02450). MetaNetX MNXR28653.
- Peptidoglycan polymer (n-1 subunits) + Prenol-45n teichoic acid <-> glycerol teichoic acid (n=45), linked, unsubstituted + Undecaprenyl phosphate in the cytosol. Teichoic acid unsubstituted export, encoded by (SEVCU081_RS02450 or SEVCU081_RS09185) and (SEVCU081_RS09190 or SEVCU081_RS02445). MetaNetX MNXR28652.
- Prenol-45n teichoic acid + 45 UDPglucose <-> 45 H+ + Prenol-45n teichoic acid-glucose substituted + 45 UDP in the cytosol. Polyglycerol-phosphate alpha-glucosyltransferase, encoded by SEVCU081_RS06550 or SEVCU081_RS00505 or SEVCU081_RS04515 or SEVCU081_RS06555 or SEVCU081_RS01000. MetaNetX MNXR80491.
- Ethanolamine -> Acetaldehyde + Ammonium in the cytosol. Ethanolamine ammonia-lyase (EC 4.3.1.7), encoded by SEVCU081_RS08270 or WP_002440416.1. Rhea 15316; KEGG R00749; MetaNetX MNXR97968.
- Acetyl-CoA + D-Glucosamine 1-phosphate -> N-Acetyl-D-glucosamine 1-phosphate + CoA + H+ in the cytosol. glucosamine-1-phosphate N-acetyltransferase (EC 2.3.1.157), encoded by 904326.3.1254_5_4.peg. MetaNetX MNXR2417.
- ATP + Ammonium + Undecaprenyl-diphospho-N-acetylmuramoyl-(N-acetylglucosamine)-L-alanyl-D-glutamyl-L-lysyl-D-alanyl-D-alanine -> ADP + H+ + phosphate + Undecaprenyl-diphospho-N-acetylmuramoyl-(N-acetylglucosamine)-L-alanyl-D-glutaminyl-L-lysyl-D-alanyl-D-alanine in the cytosol. glutamine synthetase (uaaAgld) (EC 6.3.1.2), encoded by SEVCU081_RS05640. MetaNetX MNXR83019.
- Glycerol 3-phosphate + fa6coa,Iso-C16:0 CoA Isohexadecanoyl-CoA <-> 1-hexadecanoyl-sn-glycerol 3-phosphate + CoA in the cytosol. Hexadecanoyl(palmitoyl)-glycerol-3-phosphate O-acyltransferase, encoded by plsY [WP_002439653.1] or (SEVCU081_RS08995 and SEVCU081_RS05245). MetaNetX MNXR80496.
- 1,2-Diisoheptadecanoyl-sn-glycerol + UDPglucose <-> H+ + Monoglucosyl-1,2 diisoheptadecanoylglycerol + UDP in the cytosol. isoheptadecanoyl-UDP-glucosyltransferase (monoglucosyl), encoded by SEVCU081_RS03960. MetaNetX MNXR80528.
- Monoglucosyl-1,2 diisoheptadecanoylglycerol + UDPglucose <-> Diglucosyl-1,2 diisoheptadecanoylglycerol + H+ + UDP in the cytosol. isoheptadecanoyl-UDP-glucosyltransferase (diglucosyl), encoded by SEVCU081_RS03960. MetaNetX MNXR80519.
- 24 CDPglycerol + Diglucosyl-1,2 diisoheptadecanoylglycerol <-> 24 CMP + 24 H+ + Isoheptadecanoyllipoteichoic acid (n=24), linked, unsubstituted in the cytosol. isoheptadecanoyl-lipoteichoic acid synthesis (n=24), linked, unsubstituted (EC 2.7.8.12), no gene assigned. MetaNetX MNXR28749.
- Isoheptadecanoyllipoteichoic acid (n=24), linked, unsubstituted + 24 UDPglucose <-> 24 H+ + Isoheptadecanoyllipoteichoic acid (n=24), linked, glucose substituted + 24 UDP in the cytosol. Isoheptadecanoyl-lipoteichoic acid synthesis n=24 linked glucose substituted, encoded by SEVCU081_RS06550 or SEVCU081_RS00505 or SEVCU081_RS04515 or SEVCU081_RS06555 or SEVCU081_RS01000. MetaNetX MNXR80537.
- 24 D-alanine + 24 ATP + Isoheptadecanoyllipoteichoic acid (n=24), linked, unsubstituted -> 24 AMP + 24 H2O + Isoheptadecanoyllipoteichoic acid (n=24), linked, D-alanine substituted + 24 Diphosphate in the cytosol. Isoheptadecanoyl-lipoteichoic acid synthesis n=24 unlinked D-alanine substituted, encoded by SEVCU081_RS09685. MetaNetX MNXR28776.
- Isoheptadecanoyllipoteichoic acid (n=24), linked, unsubstituted + 24 UDP-N-acetyl-alpha-D-glucosamine(2-) <-> 24 H+ + Isoheptadecanoyllipoteichoic acid (n=24), linked, N-acetyl-D-glucosamine + 24 UDP in the cytosol. isoheptadecanoyl-lipoteichoic acid synthesis (n=24), linked, N-acetylglucosamine substituted (EC 2.7.8.-), encoded by SEVCU081_RS00290. MetaNetX MNXR67457.
- 1,2-Diisopentadecanoyl-sn-glycerol + UDPglucose <-> H+ + Monoglucosyl-1,2 diisopentadecanoylglycerol + UDP in the cytosol. isopentadecanoyl-UDP-glucosyltransferase (monoglucosyl), encoded by SEVCU081_RS03960. MetaNetX MNXR80531.
- Monoglucosyl-1,2 diisopentadecanoylglycerol + UDPglucose <-> Diglucosyl-1,2 diisopentadecanoylglycerol + H+ + UDP in the cytosol. isopentadecanoyl-UDP-glucosyltransferase (diglucosyl), encoded by SEVCU081_RS03960. MetaNetX MNXR80522.
- 1,2-Diisotetradecanoyl-sn-glycerol + UDPglucose <-> H+ + Monoglucosyl-1,2 diisotetradecanoylglycerol + UDP in the cytosol. isotetradecanoyl-UDP-glucosyltransferase (monoglucosyl), encoded by SEVCU081_RS03960. MetaNetX MNXR80530.
- Monoglucosyl-1,2 diisotetradecanoylglycerol + UDPglucose <-> Diglucosyl-1,2 diisotetradecanoylglycerol + H+ + UDP in the cytosol. isotetradecanoyl-UDP-glucosyltransferase (diglucosyl), encoded by SEVCU081_RS03960. MetaNetX MNXR80521.
- 1,2-Diisohexadecanoyl-sn-glycerol + UDPglucose <-> H+ + Monoglucosyl-1,2 diisohexadecanoylglycerol + UDP in the cytosol. isohexadecanoyl-UDP-glucosyltransferase (monoglucosyl), encoded by SEVCU081_RS03960. MetaNetX MNXR80533.
- Monoglucosyl-1,2 diisohexadecanoylglycerol + UDPglucose <-> Diglucosyl-1,2 diisohexadecanoylglycerol + H+ + UDP in the cytosol. isohexadecanoyl-UDP-glucosyltransferase (diglucosyl), encoded by SEVCU081_RS03960. MetaNetX MNXR80524.
- 1,2-Diacyl-sn-glycerol (ditetradecanoyl, n-C14:0) + UDPglucose <-> H+ + Monoglucosyl-1,2 dimyristoylglycerol + UDP in the cytosol. Myristoyl-UDP-glucosyltransferase monoglucosyl, encoded by SEVCU081_RS03960. MetaNetX MNXR80526.
- Monoglucosyl-1,2 dimyristoylglycerol + UDPglucose <-> Diglucosyl-1,2 dimyristoylglycerol + H+ + UDP in the cytosol. Myristoyl-UDP-glucosyltransferase diglucosyl, encoded by SEVCU081_RS03960. MetaNetX MNXR80517.
- D-Glucosamine 1-phosphate <-> D-Glucosamine 6-phosphate in the cytosol. phosphoglucosamine mutase (EC 5.4.2.10), encoded by 904326.3.176_3.peg or 904326.3.2016_3.peg. MetaNetX MNXR4183.
- 1,2-Diacyl-sn-glycerol (dihexadecanoyl, n-C16:0) + UDPglucose <-> H+ + Monoglucosyl-1,2 dipalmitoylglycerol + UDP in the cytosol. Palmitoyl-UDP-glucosyltransferase monoglucosyl, encoded by SEVCU081_RS03960. MetaNetX MNXR80525.
- Monoglucosyl-1,2 dipalmitoylglycerol + UDPglucose <-> Diglucosyl-1,2 dipalmitoylglycerol + H+ + UDP in the cytosol. Palmitoyl-UDP-glucosyltransferase diglucosyl, encoded by SEVCU081_RS03960. MetaNetX MNXR80516.
- Glycerol 3-phosphate + Stearoyl-CoA (n-C18:0CoA) -> 1-octadecanoyl-sn-glycerol 3-phosphate + CoA in the cytosol. Stearoyl-glycerol-3-phosphate O-acyltransferase, encoded by plsY [WP_002439653.1] or (SEVCU081_RS08995 and SEVCU081_RS05245). MetaNetX MNXR92341.
- 1,2-Diacyl-sn-glycerol (dioctadecanoyl, n-C18:0) + UDPglucose -> H+ + Monoglucosyl-1,2 distearoylglycerol + UDP in the cytosol. Stearoyl-UDP-glucosyltransferase monoglucosyl, encoded by SEVCU081_RS03960. MetaNetX MNXR94335.
- Monoglucosyl-1,2 distearoylglycerol + UDPglucose -> Diglucosyl-1,2 distearoylglycerol + H+ + UDP in the cytosol. Stearoyl-UDP-glucosyltransferase diglucosyl, encoded by SEVCU081_RS03960. MetaNetX MNXR80518.
- 24 CDPglycerol + Diglucosyl-1,2 distearoylglycerol <-> 24 CMP + 24 H+ + Stearoyllipoteichoic acid (n=24), linked, unsubstituted in the cytosol. stearoyl-lipoteichoic acid synthesis (n=24), linked, unsubstituted (EC 2.7.8.12), no gene assigned. MetaNetX MNXR28748.
- Stearoyllipoteichoic acid (n=24), linked, unsubstituted + 24 UDPglucose <-> 24 H+ + Stearoyllipoteichoic acid (n=24), linked, glucose substituted + 24 UDP in the cytosol. Stearoyl-lipoteichoic acsd synthesis n=24 linked glucose substituted, encoded by SEVCU081_RS00505 or SEVCU081_RS04515 or SEVCU081_RS06550 or SEVCU081_RS01000 or SEVCU081_RS06555. MetaNetX MNXR80536.
- 24 D-alanine + 24 ATP + Stearoyllipoteichoic acid (n=24), linked, unsubstituted -> 24 AMP + 24 H2O + 24 Diphosphate + Stearoyllipoteichoic acid (n=24), linked, D-alanine substituted in the cytosol. Stearoyl-lipoteichoic acid synthesis n=24 unlinked D-alanine substituted, encoded by SEVCU081_RS09685. MetaNetX MNXR28775.
- Stearoyllipoteichoic acid (n=24), linked, unsubstituted + 24 UDP-N-acetyl-alpha-D-glucosamine(2-) <-> 24 H+ + Stearoyllipoteichoic acid (n=24), linked, N-acetyl-D-glucosamine + 24 UDP in the cytosol. stearoyl-lipoteichoic acid synthesis (n=24), linked, N-acetylglucosamine substituted (EC 2.7.8.-), encoded by SEVCU081_RS00290. MetaNetX MNXR67456.
- Glycerol 3-phosphate + Tetradecanoyl-CoA (n-C14:0CoA) <-> 1-tetradecanoyl-sn-glycerol 3-phosphate + CoA in the cytosol. Tetradecanoyl-CoA(myristoyl)-glycerol-3-phosphate O-acyltransferase, encoded by plsY [WP_002439653.1] or (SEVCU081_RS05245 and SEVCU081_RS08995). MetaNetX MNXR28660.
- 24 CDPglycerol + Diglucosyl-1,2 dianteisoheptadecanoylglycerol <-> Anteisoheptadecanoyllipoteichoic acid (n=24), linked, unsubstituted + 24 CMP + 24 H+ in the cytosol. anteisoheptadecanoyl-lipoteichoic acid synthesis (n=24), linked, unsubstituted (EC 2.7.8.12), no gene assigned. MetaNetX MNXR28750.
- Anteisoheptadecanoyllipoteichoic acid (n=24), linked, unsubstituted + 24 UDPglucose <-> Anteisoheptadecanoyllipoteichoic acid (n=24), linked, glucose substituted + 24 H+ + 24 UDP in the cytosol. Anteisoheptadecanoyl-lipoteichoic acid synthesis n=24 linked glucose substituted, encoded by SEVCU081_RS00505 or SEVCU081_RS04515 or SEVCU081_RS06550 or SEVCU081_RS06555 or SEVCU081_RS01000. MetaNetX MNXR80538.
- Anteisoheptadecanoyllipoteichoic acid (n=24), linked, unsubstituted + 24 D-alanine + 24 ATP -> Anteisoheptadecanoyllipoteichoic acid (n=24), linked, D-alanine substituted + 24 AMP + 24 H2O + 24 Diphosphate in the cytosol. Anteisoheptadecanoyl-lipoteichoic acid synthesis n=24 unlinked D-alanine substituted, encoded by SEVCU081_RS09685. MetaNetX MNXR28777.
- Anteisoheptadecanoyllipoteichoic acid (n=24), linked, unsubstituted + 24 UDP-N-acetyl-alpha-D-glucosamine(2-) <-> Anteisoheptadecanoyllipoteichoic acid (n=24), linked, N-acetyl-D-glucosamine + 24 H+ + 24 UDP in the cytosol. anteisoheptadecanoyl-lipoteichoic acid synthesis (n=24), linked, N-acetylglucosamine substituted (EC 2.7.8.-), encoded by SEVCU081_RS00290. MetaNetX MNXR67458.
- Myristoyllipoteichoic acid (n=24), linked, unsubstituted + 24 UDPglucose <-> 24 H+ + Myristoyllipoteichoic acid (n=24), linked, glucose substituted + 24 UDP in the cytosol. Myristoyl-lipoteichoic acid synthesis n=24 linked glucose substituted, encoded by SEVCU081_RS04515 or SEVCU081_RS00505 or SEVCU081_RS06550 or SEVCU081_RS01000 or SEVCU081_RS06555. MetaNetX MNXR80535.
- Palmitoyllipoteichoic acid (n=24), linked, unsubstituted + 24 UDPglucose <-> 24 H+ + Palmitoyllipoteichoic acid (n=24), linked, glucose substituted + 24 UDP in the cytosol. Palmitoyl-lipoteichoic acid synthesis n=24 linked glucose substituted, encoded by SEVCU081_RS01000 or SEVCU081_RS06555 or SEVCU081_RS06550 or SEVCU081_RS00505 or SEVCU081_RS04515. MetaNetX MNXR80534.
- Anteisopentadecanoyllipoteichoic acid (n=24), linked, unsubstituted + 24 UDPglucose <-> Anteisopentadecanoyllipoteichoic acid (n=24), linked, glucose substituted + 24 H+ + 24 UDP in the cytosol. Anteisopentadecanoyl-lipoteichoic acid synthesis n=24 linked glucose substituted, encoded by SEVCU081_RS06550 or SEVCU081_RS04515 or SEVCU081_RS00505 or SEVCU081_RS06555 or SEVCU081_RS01000. MetaNetX MNXR80541.
- Isotetradecanoyllipoteichoic acid (n=24), linked, unsubstituted + 24 UDPglucose <-> 24 H+ + Isotetradecanoyllipoteichoic acid (n=24), linked, glucose substituted + 24 UDP in the cytosol. Isotetradecanoyl-lipoteichoic acid synthesis n=24 linked glucose substituted, encoded by SEVCU081_RS06550 or SEVCU081_RS00505 or SEVCU081_RS04515 or SEVCU081_RS01000 or SEVCU081_RS06555. MetaNetX MNXR80539.
- Isopentadecanoyllipoteichoic acid (n=24), linked, unsubstituted + 24 UDPglucose <-> 24 H+ + Isopentadecanoyllipoteichoic acid (n=24), linked, glucose substituted + 24 UDP in the cytosol. Isopentadecanoyl-lipoteichoic acid synthesis n=24 linked glucose substituted, encoded by SEVCU081_RS06555 or SEVCU081_RS01000 or SEVCU081_RS04515 or SEVCU081_RS00505 or SEVCU081_RS06550. MetaNetX MNXR80540.
- Isohexadecanoyllipoteichoic acid (n=24), linked, unsubstituted + 24 UDPglucose <-> 24 H+ + Isohexadecanoyllipoteichoic acid (n=24), linked, glucose substituted + 24 UDP in the cytosol. Isohexadecanoyl-lipoteichoic acid synthesis n=24 linked glucose substituted, encoded by SEVCU081_RS00505 or SEVCU081_RS04515 or SEVCU081_RS06550 or SEVCU081_RS06555 or SEVCU081_RS01000. MetaNetX MNXR80542.
- 24 D-alanine + 24 ATP + Myristoyllipoteichoic acid (n=24), linked, unsubstituted -> 24 AMP + 24 H2O + Myristoyllipoteichoic acid (n=24), linked, D-alanine substituted + 24 Diphosphate in the cytosol. Myristoyl-lipoteichoic acid synthesis n=24 unlinked D-alanine substituted, encoded by SEVCU081_RS09685. MetaNetX MNXR94336.
- 24 D-alanine + 24 ATP + Palmitoyllipoteichoic acid (n=24), linked, unsubstituted -> 24 AMP + 24 H2O + Palmitoyllipoteichoic acid (n=24), linked, D-alanine substituted + 24 Diphosphate in the cytosol. Palmitoyl-lipoteichoic acid synthesis n=24 unlinked D-alanine substituted, encoded by SEVCU081_RS09685. MetaNetX MNXR28773.
- Anteisopentadecanoyllipoteichoic acid (n=24), linked, unsubstituted + 24 D-alanine + 24 ATP -> Anteisopentadecanoyllipoteichoic acid (n=24), linked, D-alanine substituted + 24 AMP + 24 H2O + 24 Diphosphate in the cytosol. Anteisopentadecanoyl-lipoteichoic acid synthesis n=24 unlinked D-alanine substituted, encoded by SEVCU081_RS09685. MetaNetX MNXR80543.
- 24 D-alanine + 24 ATP + Isotetradecanoyllipoteichoic acid (n=24), linked, unsubstituted -> 24 AMP + 24 H2O + Isotetradecanoyllipoteichoic acid (n=24), linked, D-alanine substituted + 24 Diphosphate in the cytosol. Isotetradecanoyl-lipoteichoic acid synthesis n=24 unlinked D-alanine substituted, encoded by SEVCU081_RS09685. MetaNetX MNXR28778.
- 24 D-alanine + 24 ATP + Isopentadecanoyllipoteichoic acid (n=24), linked, unsubstituted -> 24 AMP + 24 H2O + Isopentadecanoyllipoteichoic acid (n=24), linked, D-alanine substituted + 24 Diphosphate in the cytosol. Isopentadecanoyl-lipoteichoic acid synthesis n=24 unlinked D-alanine substituted, encoded by SEVCU081_RS09685. MetaNetX MNXR28779.
- 24 D-alanine + 24 ATP + Isohexadecanoyllipoteichoic acid (n=24), linked, unsubstituted -> 24 AMP + 24 H2O + Isohexadecanoyllipoteichoic acid (n=24), linked, D-alanine substituted + 24 Diphosphate in the cytosol. Isohexadecanoyl-lipoteichoic acid synthesis n=24 unlinked D-alanine substituted, encoded by SEVCU081_RS09685. MetaNetX MNXR28781.
- Myristoyllipoteichoic acid (n=24), linked, unsubstituted + 24 UDP-N-acetyl-alpha-D-glucosamine(2-) <-> 24 H+ + Myristoyllipoteichoic acid (n=24), linked, N-acetyl-D-glucosamine + 24 UDP in the cytosol. myristoyl-lipoteichoic acid synthesis (n=24), linked, N-acetylglucosamine substituted (EC 2.7.8.-), encoded by SEVCU081_RS00290. MetaNetX MNXR67455.
- Palmitoyllipoteichoic acid (n=24), linked, unsubstituted + 24 UDP-N-acetyl-alpha-D-glucosamine(2-) <-> 24 H+ + Palmitoyllipoteichoic acid (n=24), linked, N-acetyl-D-glucosamine + 24 UDP in the cytosol. palmitoyl-lipoteichoic acid synthesis (n=24), linked, N-acetylglucosamine substituted (EC 2.7.8.-), encoded by SEVCU081_RS00290. MetaNetX MNXR67454.
- Anteisopentadecanoyllipoteichoic acid (n=24), linked, unsubstituted + 24 UDP-N-acetyl-alpha-D-glucosamine(2-) <-> Anteisopentadecanoyllipoteichoic acid (n=24), linked, N-acetyl-D-glucosamine + 24 H+ + 24 UDP in the cytosol. anteisopentadecanoyl-lipoteichoic acid synthesis (n=24), linked, N-acetylglucosamine substituted (EC 2.7.8.-), encoded by SEVCU081_RS00290. MetaNetX MNXR67461.
- Isotetradecanoyllipoteichoic acid (n=24), linked, unsubstituted + 24 UDP-N-acetyl-alpha-D-glucosamine(2-) <-> 24 H+ + Isotetradecanoyllipoteichoic acid (n=24), linked, N-acetyl-D-glucosamine + 24 UDP in the cytosol. isotetradecanoyl-lipoteichoic acid synthesis (n=24), linked, N-acetylglucosamine substituted (EC 2.7.8.-), encoded by SEVCU081_RS00290. MetaNetX MNXR67459.
- Isopentadecanoyllipoteichoic acid (n=24), linked, unsubstituted + 24 UDP-N-acetyl-alpha-D-glucosamine(2-) <-> 24 H+ + Isopentadecanoyllipoteichoic acid (n=24), linked, N-acetyl-D-glucosamine + 24 UDP in the cytosol. isopentadecanoyl-lipoteichoic acid synthesis (n=24), linked, N-acetylglucosamine substituted (EC 2.7.8.-), encoded by SEVCU081_RS00290. MetaNetX MNXR67460.
- Isohexadecanoyllipoteichoic acid (n=24), linked, unsubstituted + 24 UDP-N-acetyl-alpha-D-glucosamine(2-) <-> 24 H+ + Isohexadecanoyllipoteichoic acid (n=24), linked, N-acetyl-D-glucosamine + 24 UDP in the cytosol. isohexadecanoyl-lipoteichoic acid synthesis (n=24), linked, N-acetylglucosamine substituted (EC 2.7.8.-), encoded by SEVCU081_RS00290. MetaNetX MNXR67462.
- H+ + NADPH + UDP-N-acetyl-3-O-(1-carboxyvinyl)-D-glucosamine -> NADP+ + UDP-N-acetylmuramate in the cytosol. UDP-N-acetylenolpyruvoylglucosamine reductase (EC 1.1.1.158), encoded by SEVCU081_RS00335 or murB [WP_001829600.1]. MetaNetX MNXR55988.
- L-alanine + ATP + UDP-N-acetylmuramate -> ADP + H+ + phosphate + UDP-N-acetylmuramoyl-L-alanine in the cytosol. UDP-N-acetylmuramoyl-L-alanine synthetase (EC 6.3.2.8), encoded by murT [WP_001830445.1] or SEVCU081_RS08735. MetaNetX MNXR55986.
- ATP + D-Glutamate + UDP-N-acetylmuramoyl-L-alanine -> ADP + H+ + phosphate + UDP-N-acetylmuramoyl-L-alanyl-D-glutamate in the cytosol. UDP-N-acetylmuramoyl-L-alanyl-D-glutamate synthetase (EC 6.3.2.9), encoded by murD [WP_001830127.1] or SEVCU081_RS05015. MetaNetX MNXR5205.
- ATP + L-lysine + UDP-N-acetylmuramoyl-L-alanyl-D-glutamate <-> ADP + H+ + phosphate + UDP-N-acetylmuramoyl-L-alanyl-alpha-D-glutamyl-L-lysine in the cytosol. UDP-N-acetylmuramoyl-L-alanyl-D-glutamate:L-lysine ligase, encoded by SEVCU081_RS03335 or EQW00_RS06500 [WP_001831001.1].
- meso-2,6-Diaminoheptanedioate + ATP + UDP-N-acetylmuramoyl-L-alanyl-D-glutamate -> ADP + H+ + phosphate + UDP-N-acetylmuramoyl-L-alanyl-D-gamma-glutamyl-meso-2,6-diaminopimelate in the cytosol. UDP-N-acetylmuramoyl-L-alanyl-D-glutamyl-meso-2,6-diaminopimelate synthetase (EC 6.3.2.13), no gene assigned. MetaNetX MNXR5186.
- D-Alanyl-D-alanine + ATP + UDP-N-acetylmuramoyl-L-alanyl-D-gamma-glutamyl-meso-2,6-diaminopimelate -> ADP + H+ + phosphate + UDP-N-acetylmuramoyl-L-alanyl-D-glutamyl-meso-2,6-diaminopimeloyl-D-alanyl-D-alanine in the cytosol. UDP-N-acetylmuramoyl-L-alanyl-D-glutamyl-meso-2,6-diaminopimeloyl-D-alanyl-D-alanine synthetase (EC 6.3.2.15), encoded by WP_001832734.1. MetaNetX MNXR5251.
- Farnesyl diphosphate + 8 Isopentenyl diphosphate -> 8 Diphosphate + Undecaprenyl diphosphate in the cytosol. Undecaprenyl diphosphate synthase (EC 2.5.1.31), encoded by SEVCU081_RS05395. MetaNetX MNXR55990.
- 2-Octaprenyl-6-methoxy-1,4-benzoquinone + S-Adenosyl-L-methionine -> 2-Octaprenyl-3-methyl-6-methoxy-1,4-benzoquinone + S-Adenosyl-L-homocysteine + H+ in the cytosol. URFGTT (EC 2.1.1.-), encoded by 904326.3.943_13.peg. MetaNetX MNXR56039.

Genes: SEVCU081_RS00290, WP_002485425.1, WP_002469217.1, WP_002438698.1, SEVCU081_RS05875, SEVCU081_RS09695, SEVCU081_RS09700, dltC, SEVCU081_RS09690, SEVCU081_RS09685, SEVCU081_RS03335, EQW00_RS06500, mraY, SEVCU081_RS05010, SEVCU081_RS02440, SEVCU081_RS08270, WP_002440416.1, 904326.3.1254_5_4.peg, SEVCU081_RS05640, plsY, SEVCU081_RS08995, SEVCU081_RS05245, SEVCU081_RS03960, SEVCU081_RS06325, SEVCU081_RS08765, 904326.3.176_3.peg, 904326.3.2016_3.peg, SEVCU081_RS06550, SEVCU081_RS00505, SEVCU081_RS04515, SEVCU081_RS06555, SEVCU081_RS01000, SEVCU081_RS0111150, SEVCU081_RS03560, SEVCU081_RS02450, SEVCU081_RS09185, SEVCU081_RS09190, SEVCU081_RS02445, SEVCU081_RS06455, WP_002439740.1, murD, SEVCU081_RS05015, murT, SEVCU081_RS08735, SEVCU081_RS00335, murB, SEVCU081_RS02240, EQW00_RS10365, SEVCU081_RS05395, WP_001832734.1, 904326.3.943_13.peg